L-alanine degradation I in an organism or community that the file does not name
Subsystem of GCA_000165735.1 (dienerlab/2026_strain_course), a genome-scale metabolic model of an organism or community that the file does not name. It holds 6 reactions and 3 genes.

1. alanine racemase, EC 5.1.1.10, 5.1.1.1
   L-Alanine ⇌ D-Alanine  (cytosol)
   Genes: GL538187_1_14 or GL538208_1_525 or GL538208_1_68
   KEGG R00401; MetaNetX MNXR95693

2. glutamine racemase, EC 5.1.1.10, 5.1.1.1
   L-Glutamine ⇌ D-Glutamine  (cytosol)
   Genes: GL538187_1_14 or GL538208_1_525 or GL538208_1_68
   KEGG R00579; MetaNetX MNXR106589

3. serine racemase, EC 5.1.1.10, 5.1.1.1
   L-Serine ⇌ D-Serine  (cytosol)
   Genes: GL538187_1_14 or GL538208_1_525 or GL538208_1_68
   KEGG R00589; MetaNetX MNXR104348

4. ornithine racemase, EC 5.1.1.10, 5.1.1.1
   Ornithine ⇌ D-Ornithine  (cytosol)
   Genes: GL538187_1_14 or GL538208_1_525 or GL538208_1_68
   KEGG R00672; MetaNetX MNXR106636

5. 2-Amino-3-mercaptopropionic acid racemase, EC 5.1.1.10, 5.1.1.1
   L-Cysteine ⇌ D-Cysteine  (cytosol)
   Genes: GL538187_1_14 or GL538208_1_525 or GL538208_1_68
   KEGG R00903; MetaNetX MNXR106740

6. amino-acid racemase, EC 5.1.1.10, 5.1.1.1
   L-Amino acid ⇌ D-Amino acid  (cytosol)
   Genes: GL538187_1_14 or GL538208_1_525 or GL538208_1_68
   KEGG R01265; MetaNetX MNXR106895

Genes: GL538187_1_14, GL538208_1_525, GL538208_1_68